Pathway: One carbon pool by folate - Salmonella enterica subsp. enterica serovar Cubana
KEGG pathway seec00670
Organism: Salmonella enterica subsp. enterica serovar Cubana (Prokaryotes > Bacteria > Enterobacteria > Salmonella)
Derived from the reference map by orthology, which does not show that the pathway is active here.
Class: Metabolism > Metabolism of cofactors and vitamins

C1-unit interconversion, prokaryotes (module M00140, partly present)
Step 1: Tetrahydrofolate <=> 5,10-Methylenetetrahydrofolate. 5,10-Methylenetetrahydrofolate + Glycine + H2O <=> Tetrahydrofolate + L-Serine (R00945, EC 2.1.2.1). Catalysed by glycine hydroxymethyltransferase: glyA (CFSAN002050_19725).
Step 2: 5,10-Methylenetetrahydrofolate <=> 5,10-Methenyltetrahydrofolate. 5,10-Methylenetetrahydrofolate + NADP+ <=> 5,10-Methenyltetrahydrofolate + NADPH (R01220, EC 1.5.1.5). Catalysed by methylenetetrahydrofolate dehydrogenase (NADP+) / methenyltetrahydrofolate cyclohydrolase: CFSAN002050_09320.
Step 3: 5,10-Methenyltetrahydrofolate <=> 10-Formyltetrahydrofolate. 5,10-Methenyltetrahydrofolate + H2O <=> 10-Formyltetrahydrofolate + H+ (R01655, EC 3.5.4.9). Catalysed by methylenetetrahydrofolate dehydrogenase (NADP+) / methenyltetrahydrofolate cyclohydrolase: CFSAN002050_09320.
Step 4: 10-Formyltetrahydrofolate <=> Tetrahydrofolate. Reaction R00943. No gene is listed for this step.

Further reactions
* 5-Methyltetrahydrofolate <=> Tetrahydrofolate. 5-Methyltetrahydrofolate + L-Homocysteine <=> Tetrahydrofolate + L-Methionine (R00946, EC 2.1.1.13). Catalysed by 5-methyltetrahydrofolate--homocysteine methyltransferase: metH (CFSAN002050_03760).
* Tetrahydrofolate <=> 5,10-Methylenetetrahydrofolate. [Protein]-S8-aminomethyldihydrolipoyllysine + Tetrahydrofolate <=> Dihydrolipoylprotein + 5,10-Methylenetetrahydrofolate + Ammonia (R04125, EC 2.1.2.10). Catalysed by glycine cleavage system T protein (aminomethyltransferase): gcvT (CFSAN002050_21630).
* 5,10-Methylenetetrahydrofolate <=> Dihydrofolate. dUMP + 5,10-Methylenetetrahydrofolate <=> Dihydrofolate + dTMP (R02101, EC 2.1.1.45). Catalysed by thymidylate synthase: CFSAN002050_21365.
* Dihydrofolate <=> Tetrahydrofolate. Tetrahydrofolate + NAD+ <=> Dihydrofolate + NADH + H+ (R00936, EC 1.5.1.3). Catalysed by dihydrofolate reductase: folA (CFSAN002050_06885).
* Dihydrofolate <=> Tetrahydrofolate. Tetrahydrofolate + NADP+ <=> Dihydrofolate + NADPH + H+ (R00939, EC 1.5.1.3). Catalysed by dihydrofolate reductase: folA.
* 5,10-Methylenetetrahydrofolate => 5-Methyltetrahydrofolate. 5-Methyltetrahydrofolate + NAD+ <=> 5,10-Methylenetetrahydrofolate + NADH + H+ (R07168, EC 1.5.1.54). Catalysed by methylenetetrahydrofolate reductase (NADH): metF (CFSAN002050_03370).
* 5,10-Methenyltetrahydrofolate => Folinic acid. Folinic acid <=> 5,10-Methenyltetrahydrofolate + H2O (R02300, EC 2.1.2.10). Catalysed by glycine cleavage system T protein (aminomethyltransferase): gcvT.
* Folinic acid => 5,10-Methenyltetrahydrofolate. ATP + Folinic acid + H+ <=> ADP + Orthophosphate + 5,10-Methenyltetrahydrofolate (R02301, EC 6.3.3.2). Catalysed by 5-formyltetrahydrofolate cyclo-ligase: CFSAN002050_21660.
* 5,10-Methenyltetrahydrofolate => Tetrahydrofolate. 5'-Phosphoribosylglycinamide + 5,10-Methenyltetrahydrofolate + H2O <=> 5'-Phosphoribosyl-N-formylglycinamide + Tetrahydrofolate (R04326, EC 2.1.2.2). Catalysed by phosphoribosylglycinamide formyltransferase 1: purN (CFSAN002050_19460).
* 10-Formyltetrahydrofolate => Tetrahydrofolate. 10-Formyltetrahydrofolate + H2O <=> Formate + Tetrahydrofolate (R00944, EC 3.5.1.10). Catalysed by formyltetrahydrofolate deformylase: CFSAN002050_15245.
* 10-Formyltetrahydrofolate => Tetrahydrofolate. L-Methionyl-tRNA + 10-Formyltetrahydrofolate <=> Tetrahydrofolate + N-Formylmethionyl-tRNA (R03940, EC 2.1.2.9). Catalysed by methionyl-tRNA formyltransferase: fmt (CFSAN002050_24010).
* 10-Formyltetrahydrofolate <=> Tetrahydrofolate. 10-Formyltetrahydrofolate + 5'-Phosphoribosylglycinamide <=> Tetrahydrofolate + 5'-Phosphoribosyl-N-formylglycinamide (R04325, EC 2.1.2.2). Catalysed by phosphoribosylglycinamide formyltransferase 1: purN.
* 10-Formyltetrahydrofolate <=> Tetrahydrofolate. 10-Formyltetrahydrofolate + 1-(5'-Phosphoribosyl)-5-amino-4-imidazolecarboxamide <=> Tetrahydrofolate + 1-(5'-Phosphoribosyl)-5-formamido-4-imidazolecarboxamide (R04560, EC 2.1.2.3). Catalysed by phosphoribosylaminoimidazolecarboxamide formyltransferase / IMP cyclohydrolase: purH (CFSAN002050_03695).
* Folate => Tetrahydrofolate. Tetrahydrofolate + 2 NAD+ <=> Folate + 2 NADH + 2 H+ (R00937, EC 1.5.1.3). Catalysed by dihydrofolate reductase: folA.
* Folate => Tetrahydrofolate. Tetrahydrofolate + 2 NADP+ <=> Folate + 2 NADPH + 2 H+ (R00940, EC 1.5.1.3). Catalysed by dihydrofolate reductase: folA.
* Folate <=> Dihydrofolate. Dihydrofolate + NAD+ <=> Folate + NADH + H+ (R02235, EC 1.5.1.3). Catalysed by dihydrofolate reductase: folA.
* Folate <=> Dihydrofolate. Dihydrofolate + NADP+ <=> Folate + NADPH + H+ (R02236, EC 1.5.1.3). Catalysed by dihydrofolate reductase: folA.

Modules complete in this genome
* Tetrahydrofolate biosynthesis, GTP => THF (M00126)
* Glycine cleavage system (M00621)
